2'-deoxy-alpha-D-ribose 1-phosphate degradation in an organism or community that the file does not name
Subsystem of C_beijerinckii_13821 (DriesClose/Validation-PaRMMoSaHN), a genome-scale metabolic model of an organism or community that the file does not name. It holds 4 reactions and 5 genes.

1. D-Ribose 1,5-phosphomutase, EC 5.4.2.7, 2.7.5.6
   Ribose 1-phosphate <-> ribose-5-phosphate  (cytosol)
   Genes: EGBHEG_16090 or EGBHEG_18405
   MetaNetX MNXR106810

2. 2-Deoxy-D-ribose 1-phosphate 1,5-phosphomutase, EC 5.4.2.7, 2.7.5.6
   deoxyribose-1-phosphate <-> deoxyribose-5-phosphate  (cytosol)
   Genes: EGBHEG_16090
   KEGG R02749; MetaNetX MNXR103116

3. 2-deoxy-D-ribose-5-phosphate acetaldehyde-lyase (D-glyceraldehyde-3-phosphate-forming), EC 4.1.2.4
   deoxyribose-5-phosphate <-> Acetaldehyde + Glyceraldehyde3-phosphate  (cytosol)
   Genes: EGBHEG_10695 or EGBHEG_16125 or EGBHEG_16220
   KEGG R01066; MetaNetX MNXR97787

4. D-Ribose 1,5-phosphomutase, EC 5.4.2.7, 2.7.5.6
   Ribose 1-phosphate <-> alpha-D-Ribose 5-phosphate  (cytosol)
   Genes: EGBHEG_16090 or EGBHEG_18405